2-Oxocarboxylic acid metabolism - Rhodococcus sp. P1Y
KEGG pathway rhop01210
Organism: Rhodococcus sp. P1Y (Prokaryotes > Bacteria > Actinomycetota > Rhodococcus)
Projected from a reference pathway through KEGG orthologs, so not all of it need apply to this organism.
Class: Pathway map

2-Oxocarboxylic acids, also called 2-oxo acids and alpha-keto acids, are the most elementary set of metabolites that includes pyruvate (2-oxopropanoate), 2-oxobutanoate, oxaloacetate (2-oxosuccinate) and 2-oxoglutarate. This diagram illustrates the architecture of chain extension and modification reaction modules for 2-oxocarboxylic acids. The chain extension module RM001 is a tricarboxylic pathway where acetyl-CoA derived carbon is used to extend the chain length by one. The chain modification modules RM002 (including RM032) and RM033, together with a reductive amination step (RC00006 or RC00036), generate basic and branched-chain amino acids, respectively. The modification module RM030 is used in the biosynthesis of glucosinolates, a class of plant secondary metabolites, for conversion to oxime followed by addition of thio-glucose moiety. Furthermore, the chain extension from 2-oxoadipate to 2-oxosuberate is followed by coenzyme B biosynthesis in methonogenic archaea.

## Valine/isoleucine biosynthesis, pyruvate => valine / 2-oxobutanoate => isoleucine (module M00019, complete in this genome)
(1) Pyruvate => (S)-2-Acetolactate. (S)-2-Acetolactate + CO2 <=> 2 Pyruvate (R00226, EC 2.2.1.6). Catalysed by acetolactate synthase I/II/III large subunit: D8W71_11635, D8W71_14710, D8W71_21035; acetolactate synthase I/III small subunit: ilvN (D8W71_14715).
(2) (S)-2-Acetolactate <=> 3-Hydroxy-3-methyl-2-oxobutanoic acid (R05071, EC 1.1.1.86). Catalysed by ketol-acid reductoisomerase: ilvC (D8W71_14720).
(3) 3-Hydroxy-3-methyl-2-oxobutanoic acid => (R)-2,3-Dihydroxy-3-methylbutanoate. (R)-2,3-Dihydroxy-3-methylbutanoate + NADP+ <=> 3-Hydroxy-3-methyl-2-oxobutanoic acid + NADPH + H+ (R04440, EC 1.1.1.86). Catalysed by ketol-acid reductoisomerase: ilvC.
  Alternative to steps 2-3: (S)-2-Acetolactate => (R)-2,3-Dihydroxy-3-methylbutanoate. (R)-2,3-Dihydroxy-3-methylbutanoate + NADP+ <=> (S)-2-Acetolactate + NADPH + H+ (R04439, EC 1.1.1.86). Catalysed by ketol-acid reductoisomerase: ilvC.
(4) (R)-2,3-Dihydroxy-3-methylbutanoate => 3-Methyl-2-oxobutanoic acid. (R)-2,3-Dihydroxy-3-methylbutanoate <=> 3-Methyl-2-oxobutanoic acid + H2O (R04441, EC 4.2.1.9). Catalysed by dihydroxy-acid dehydratase: ilvD (D8W71_05145), D8W71_06695, D8W71_14700.
(5) 3-Methyl-2-oxobutanoic acid <=> L-Valine. L-Valine + 2-Oxoglutarate <=> 3-Methyl-2-oxobutanoic acid + L-Glutamate (R01214, EC 2.6.1.42). Catalysed by branched-chain amino acid aminotransferase: D8W71_02970, D8W71_19010.
(6) New starting compound: 2-Oxobutanoate => (S)-2-Aceto-2-hydroxybutanoate. Pyruvate + 2-Oxobutanoate <=> (S)-2-Aceto-2-hydroxybutanoate + CO2 (R08648, EC 2.2.1.6). Catalysed by acetolactate synthase I/II/III large subunit: D8W71_11635, D8W71_14710, D8W71_21035; acetolactate synthase I/III small subunit: ilvN.
(7) (S)-2-Aceto-2-hydroxybutanoate <=> (R)-3-Hydroxy-3-methyl-2-oxopentanoate (R05069, EC 1.1.1.86). Catalysed by ketol-acid reductoisomerase: ilvC.
(8) (R)-3-Hydroxy-3-methyl-2-oxopentanoate => (R)-2,3-Dihydroxy-3-methylpentanoate. (R)-2,3-Dihydroxy-3-methylpentanoate + NADP+ <=> (R)-3-Hydroxy-3-methyl-2-oxopentanoate + NADPH + H+ (R05068, EC 1.1.1.86). Catalysed by ketol-acid reductoisomerase: ilvC.
(9) (R)-2,3-Dihydroxy-3-methylpentanoate => (S)-3-Methyl-2-oxopentanoic acid. (R)-2,3-Dihydroxy-3-methylpentanoate <=> (S)-3-Methyl-2-oxopentanoic acid + H2O (R05070, EC 4.2.1.9). Catalysed by dihydroxy-acid dehydratase: ilvD, D8W71_06695, D8W71_14700.
(10) (S)-3-Methyl-2-oxopentanoic acid <=> L-Isoleucine. L-Isoleucine + 2-Oxoglutarate <=> (S)-3-Methyl-2-oxopentanoic acid + L-Glutamate (R02199, EC 2.6.1.42). Catalysed by branched-chain amino acid aminotransferase: D8W71_02970, D8W71_19010.

## Citrate cycle, first carbon oxidation, oxaloacetate => 2-oxoglutarate (module M00010, complete in this genome)
(1) Oxaloacetate + Acetyl-CoA => Citrate. Citrate + CoA <=> Acetyl-CoA + H2O + Oxaloacetate (R00351, EC 2.3.3.1, 2.3.3.5). Catalysed by citrate synthase: D8W71_06545, D8W71_06550, D8W71_09955, D8W71_09980; 2-methylcitrate synthase: D8W71_01425.
(2) Citrate => Isocitrate. Citrate <=> cis-Aconitate + H2O (R01325, EC 4.2.1.3). Catalysed by aconitate hydratase A / 2-methylisocitrate dehydratase: D8W71_16745. Then: Isocitrate <=> cis-Aconitate + H2O (R01900, EC 4.2.1.3). Catalysed by aconitate hydratase A / 2-methylisocitrate dehydratase: D8W71_16745. Alternatively: Citrate <=> Isocitrate (R01324, EC 4.2.1.3). Catalysed by aconitate hydratase A / 2-methylisocitrate dehydratase: D8W71_16745.
(3) Isocitrate => 2-Oxoglutarate. Isocitrate + NADP+ <=> Oxalosuccinate + NADPH + H+ (R01899, EC 1.1.1.42). Catalysed by isocitrate dehydrogenase: D8W71_22345. Then: Oxalosuccinate <=> 2-Oxoglutarate + CO2 (R00268, EC 1.1.1.42). Catalysed by isocitrate dehydrogenase: D8W71_22345. Alternatively: Isocitrate + NADP+ <=> 2-Oxoglutarate + CO2 + NADPH + H+ (R00267, EC 1.1.1.42). Catalysed by isocitrate dehydrogenase: D8W71_22345.

## Ornithine biosynthesis, glutamate => ornithine (module M00028, complete in this genome)
(1) L-Glutamate => N-Acetyl-L-glutamate. Acetyl-CoA + L-Glutamate <=> CoA + N-Acetyl-L-glutamate (R00259, EC 2.3.1.1). Catalysed by amino-acid N-acetyltransferase: D8W71_15640; glutamate N-acetyltransferase / amino-acid N-acetyltransferase: argJ (D8W71_18120); N-acetylglutamate synthase: D8W71_25990.
(2) N-Acetyl-L-glutamate => N-Acetyl-L-glutamate 5-phosphate. ATP + N-Acetyl-L-glutamate <=> ADP + N-Acetyl-L-glutamate 5-phosphate (R02649, EC 2.7.2.8). Catalysed by acetylglutamate kinase: argB (D8W71_18115).
(3) N-Acetyl-L-glutamate 5-phosphate => N-Acetyl-L-glutamate 5-semialdehyde. N-Acetyl-L-glutamate 5-semialdehyde + Orthophosphate + NADP+ <=> N-Acetyl-L-glutamate 5-phosphate + NADPH + H+ (R03443, EC 1.2.1.38). Catalysed by N-acetyl-gamma-glutamyl-phosphate reductase: D8W71_18125.
(4) N-Acetyl-L-glutamate 5-semialdehyde => N-Acetylornithine. N-Acetylornithine + 2-Oxoglutarate <=> N-Acetyl-L-glutamate 5-semialdehyde + L-Glutamate (R02283, EC 2.6.1.11). Catalysed by acetylornithine/N-succinyldiaminopimelate aminotransferase: D8W71_18110.
(5) N-Acetylornithine => L-Ornithine. N-Acetylornithine + H2O <=> Acetate + L-Ornithine (R00669, EC 3.5.1.16). Catalysed by acetylornithine deacetylase: D8W71_19850. Alternatively: N-Acetylornithine + L-Glutamate <=> L-Ornithine + N-Acetyl-L-glutamate (R02282, EC 2.3.1.35). Catalysed by glutamate N-acetyltransferase / amino-acid N-acetyltransferase: argJ.

## Leucine biosynthesis, 2-oxoisovalerate => 2-oxoisocaproate (module M00432, complete in this genome)
(1) 3-Methyl-2-oxobutanoic acid + Acetyl-CoA => alpha-Isopropylmalate. alpha-Isopropylmalate + CoA <=> Acetyl-CoA + 3-Methyl-2-oxobutanoic acid + H2O (R01213, EC 2.3.3.13). Catalysed by 2-isopropylmalate synthase: leuA (D8W71_00860), D8W71_05350.
(2) alpha-Isopropylmalate => (2R,3S)-3-Isopropylmalate. alpha-Isopropylmalate <=> 2-Isopropylmaleate + H2O (R03968, EC 4.2.1.33). Catalysed by 3-isopropylmalate/(R)-2-methylmalate dehydratase large subunit: leuC (D8W71_14780); 3-isopropylmalate/(R)-2-methylmalate dehydratase small subunit: leuD (D8W71_14785). Then: (2R,3S)-3-Isopropylmalate <=> 2-Isopropylmaleate + H2O (R04001, EC 4.2.1.33). Catalysed by 3-isopropylmalate/(R)-2-methylmalate dehydratase large subunit: leuC; 3-isopropylmalate/(R)-2-methylmalate dehydratase small subunit: leuD.
(3) (2R,3S)-3-Isopropylmalate => 4-Methyl-2-oxopentanoate. (2R,3S)-3-Isopropylmalate + NAD+ <=> (2S)-2-Isopropyl-3-oxosuccinate + NADH + H+ (R04426, EC 1.1.1.85). Catalysed by 3-isopropylmalate dehydrogenase: D8W71_14730, D8W71_18255, D8W71_22015. Then: 4-Methyl-2-oxopentanoate + CO2 <=> (2S)-2-Isopropyl-3-oxosuccinate (R01652). Non-enzymatic.

## Ectoine biosynthesis, aspartate => ectoine (module M00033, partly present)
(1) L-Aspartate => 4-Phospho-L-aspartate. ATP + L-Aspartate <=> ADP + 4-Phospho-L-aspartate (R00480, EC 2.7.2.4). Catalysed by aspartate kinase: D8W71_00845.
(2) 4-Phospho-L-aspartate => L-Aspartate 4-semialdehyde. L-Aspartate 4-semialdehyde + Orthophosphate + NADP+ <=> 4-Phospho-L-aspartate + NADPH + H+ (R02291, EC 1.2.1.11). Catalysed by aspartate-semialdehyde dehydrogenase: D8W71_00840.
(3) L-Aspartate 4-semialdehyde => L-2,4-Diaminobutanoate. L-Glutamate + L-Aspartate 4-semialdehyde <=> 2-Oxoglutarate + L-2,4-Diaminobutanoate (R06977, EC 2.6.1.76). Catalysed by diaminobutyrate-2-oxoglutarate transaminase: ectB (D8W71_19905).
(4) L-2,4-Diaminobutanoate => N(gamma)-Acetyldiaminobutyrate. Reaction R06978. No gene is listed for this step.
(5) N(gamma)-Acetyldiaminobutyrate => Ectoine. N(gamma)-Acetyldiaminobutyrate <=> H2O + Ectoine (R06979, EC 4.2.1.108). Catalysed by L-ectoine synthase: D8W71_19910.

## Isoleucine biosynthesis, pyruvate => 2-oxobutanoate (module M00535, partly present)
(1) Pyruvate => (R)-2-Methylmalate. Reaction R07399. No gene is listed for this step.
(2) (R)-2-Methylmalate => 2-Methylmaleate. (R)-2-Methylmalate <=> 2-Methylmaleate + H2O (R03896, EC 4.2.1.35). Catalysed by 3-isopropylmalate/(R)-2-methylmalate dehydratase large subunit: leuC; 3-isopropylmalate/(R)-2-methylmalate dehydratase small subunit: leuD.
(3) 2-Methylmaleate => D-erythro-3-Methylmalate. 2-Methylmaleate + H2O <=> D-erythro-3-Methylmalate (R03898, EC 4.2.1.35). Catalysed by 3-isopropylmalate/(R)-2-methylmalate dehydratase large subunit: leuC; 3-isopropylmalate/(R)-2-methylmalate dehydratase small subunit: leuD.
(4) D-erythro-3-Methylmalate => 2-Oxobutanoate. 2-Oxobutanoate + CO2 + NADH + H+ <=> D-erythro-3-Methylmalate + NAD+ (R00994, EC 1.1.1.85). Catalysed by 3-isopropylmalate dehydrogenase: D8W71_14730, D8W71_18255, D8W71_22015.

## Further reactions
  2-Oxoglutarate <=> L-Glutamate. L-Alanine + 2-Oxoglutarate <=> Pyruvate + L-Glutamate (R00258, EC 2.6.1.2). Catalysed by alanine-synthesizing transaminase: D8W71_07370.
  2-Oxoglutarate => Succinyl-CoA. 2-Oxoglutarate + CoA + NAD+ <=> Succinyl-CoA + CO2 + NADH + H+ (R08549, EC 1.2.1.105). Catalysed by dihydrolipoyl dehydrogenase: lpdA (D8W71_01365), lpdA (D8W71_20700), lpdA (D8W71_25670); multifunctional 2-oxoglutarate metabolism enzyme: D8W71_23700.
  2-Oxoadipate => Glutaryl-CoA. 2-Oxoadipate + CoA + NAD+ <=> Glutaryl-CoA + CO2 + NADH + H+ (R01933, EC 1.2.1.-). Catalysed by dihydrolipoyl dehydrogenase: lpdA.
  2-Oxoadipate <=> L-2-Aminoadipate. L-2-Aminoadipate + 2-Oxoglutarate <=> 2-Oxoadipate + L-Glutamate (R01939, EC 2.6.1.39). Catalysed by 2-aminoadipate transaminase: D8W71_13610, D8W71_19855.
  Pyruvate => Acetyl-CoA. Pyruvate + CoA + NAD+ <=> Acetyl-CoA + CO2 + NADH + H+ (R00209, EC 1.2.1.104). Catalysed by pyruvate dehydrogenase E1 component: D8W71_01665, aceE (D8W71_19310); dihydrolipoyl dehydrogenase: lpdA; pyruvate dehydrogenase E2 component (dihydrolipoyllysine-residue acetyltransferase): sucB (D8W71_19035), D8W71_20715.
  3-Methyl-2-oxobutanoic acid => 2-Methylpropanoyl-CoA. 3-Methyl-2-oxobutanoic acid + CoA + NAD+ <=> 2-Methylpropanoyl-CoA + CO2 + NADH + H+ (R01210, EC 1.2.1.25). Catalysed by 2-oxoisovalerate dehydrogenase E1 component subunit alpha: pdhA (D8W71_01380); 2-oxoisovalerate dehydrogenase E1 component subunit beta: D8W71_01375; dihydrolipoyl dehydrogenase: lpdA; 2-oxoisovalerate dehydrogenase E2 component (dihydrolipoyl transacylase): D8W71_01370; 2-oxoisovalerate dehydrogenase E1 component: D8W71_08755.
  2-Oxobutanoate <=> (S)-2-Aminobutanoate. (S)-2-Aminobutanoate + 2-Oxoglutarate <=> 2-Oxobutanoate + L-Glutamate (R10991, EC 2.6.1.42). Catalysed by branched-chain amino acid aminotransferase: D8W71_02970, D8W71_19010.
  (S)-3-Methyl-2-oxopentanoic acid => (S)-2-Methylbutanoyl-CoA. (S)-3-Methyl-2-oxopentanoic acid + CoA + NAD+ <=> (S)-2-Methylbutanoyl-CoA + CO2 + NADH + H+ (R03171, EC 1.2.1.25). Catalysed by 2-oxoisovalerate dehydrogenase E1 component subunit alpha: pdhA; 2-oxoisovalerate dehydrogenase E1 component subunit beta: D8W71_01375; dihydrolipoyl dehydrogenase: lpdA; 2-oxoisovalerate dehydrogenase E2 component (dihydrolipoyl transacylase): D8W71_01370; 2-oxoisovalerate dehydrogenase E1 component: D8W71_08755.
  alpha-Isopropylmalate => (2R,3S)-3-Isopropylmalate. (2R,3S)-3-Isopropylmalate <=> alpha-Isopropylmalate (R10170, EC 4.2.1.33). Catalysed by 3-isopropylmalate/(R)-2-methylmalate dehydratase large subunit: leuC; 3-isopropylmalate/(R)-2-methylmalate dehydratase small subunit: leuD.
  (2R,3S)-3-Isopropylmalate => 4-Methyl-2-oxopentanoate. (2R,3S)-3-Isopropylmalate + NAD+ <=> 4-Methyl-2-oxopentanoate + CO2 + NADH + H+ (R10052, EC 1.1.1.85). Catalysed by 3-isopropylmalate dehydrogenase: D8W71_14730, D8W71_18255, D8W71_22015.
  4-Methyl-2-oxopentanoate <=> L-Leucine. L-Leucine + 2-Oxoglutarate <=> 4-Methyl-2-oxopentanoate + L-Glutamate (R01090, EC 2.6.1.42). Catalysed by branched-chain amino acid aminotransferase: D8W71_02970, D8W71_19010.
  4-Methyl-2-oxopentanoate => 3-Methylbutanoyl-CoA. 4-Methyl-2-oxopentanoate + CoA + NAD+ <=> 3-Methylbutanoyl-CoA + CO2 + NADH + H+ (R01651, EC 1.2.1.25). Catalysed by 2-oxoisovalerate dehydrogenase E1 component subunit alpha: pdhA; 2-oxoisovalerate dehydrogenase E1 component subunit beta: D8W71_01375; dihydrolipoyl dehydrogenase: lpdA; 2-oxoisovalerate dehydrogenase E2 component (dihydrolipoyl transacylase): D8W71_01370; 2-oxoisovalerate dehydrogenase E1 component: D8W71_08755.
  L-Alanine <=> Pyruvate. L-Alanine + Glyoxylate <=> Pyruvate + Glycine (R00369, EC 2.6.1.-). Catalysed by 2-aminoadipate transaminase: D8W71_13610, D8W71_19855.
  2-(2'-Methylthio)ethylmalic acid <=> 3-(2'-Methylthio)ethylmalic acid (R08620, EC 4.2.1.170). Catalysed by 3-isopropylmalate/(R)-2-methylmalate dehydratase large subunit: leuC.
  Links 2-Oxo-5-methylthiopentanoic acid and Homomethionine. 2-Oxo-5-methylthiopentanoic acid + L-Amino acid <=> Homomethionine + 2-Oxo acid (R08622, EC 2.6.1.-). Catalysed by branched-chain amino acid aminotransferase: D8W71_02970, D8W71_19010.
  2-(3'-Methylthio)propylmalic acid <=> 3-(3'-Methylthio)propylmalic acid (R08624, EC 4.2.1.170). Catalysed by 3-isopropylmalate/(R)-2-methylmalate dehydratase large subunit: leuC.
  Links 2-Oxo-6-methylthiohexanoic acid and Dihomomethionine. 2-Oxo-6-methylthiohexanoic acid + L-Amino acid <=> Dihomomethionine + 2-Oxo acid (R08626, EC 2.6.1.-). Catalysed by branched-chain amino acid aminotransferase: D8W71_02970, D8W71_19010.
  2-(4'-Methylthio)butylmalic acid <=> 3-(4'-Methylthio)butylmalic acid (R08628, EC 4.2.1.170). Catalysed by 3-isopropylmalate/(R)-2-methylmalate dehydratase large subunit: leuC.
  2-(5'-Methylthio)pentylmalic acid <=> 3-(5'-Methylthio)pentylmalic acid (R08634, EC 4.2.1.170). Catalysed by 3-isopropylmalate/(R)-2-methylmalate dehydratase large subunit: leuC.
  2-(6'-Methylthio)hexylmalic acid <=> 3-(6'-Methylthio)hexylmalic acid (R08641, EC 4.2.1.170). Catalysed by 3-isopropylmalate/(R)-2-methylmalate dehydratase large subunit: leuC.
  2-(7'-Methylthio)heptylmalic acid <=> 3-(7'-Methylthio)heptylmalic acid (R08645, EC 4.2.1.170). Catalysed by 3-isopropylmalate/(R)-2-methylmalate dehydratase large subunit: leuC.

## Modules complete in this genome
  Valine/isoleucine biosynthesis, pyruvate => valine / 2-oxobutanoate => isoleucine (M00019)
  Ornithine biosynthesis, glutamate => ornithine (M00028)
  Citrate cycle, first carbon oxidation, oxaloacetate => 2-oxoglutarate (M00010)
  Citrate cycle, second carbon oxidation, 2-oxoglutarate => oxaloacetate (M00011)
  Leucine biosynthesis, 2-oxoisovalerate => 2-oxoisocaproate (M00432)
  Pyruvate oxidation, pyruvate => acetyl-CoA (M00307)

## Related pathways
  Citrate cycle (TCA cycle); Arginine biosynthesis; Alanine, aspartate and glutamate metabolism; Glycine, serine and threonine metabolism; Cysteine and methionine metabolism; Valine, leucine and isoleucine biosynthesis; Lysine biosynthesis; Lysine degradation; Pyruvate metabolism; Propanoate metabolism; Methane metabolism
